Path2Models BMID000000141472: Arachidonic acid metabolism
Organism: Listeria monocytogenes serotype 4a (strain HCC23)
3 reactions and 2 genes.
The model assigns no subsystems; reactions are grouped by the KEGG pathway of their KEGG reaction, so a group may be only a fragment of its pathway. Arrows are two-way because the pipeline did not curate directions.

- 15(S)-HPETE(1-) + 2 glutathione <=> glutathione disulfide(2-) + H2O + 15(S)-HETE(1-) in the intracellular. Glutathione: 15-HPETE oxidoreductase (EC 1.11.1.9), encoded by LMHCC_1639.
- 2 glutathione + 5(S)-HPTE <=> glutathione disulfide(2-) + H2O + 5-hydroxy-6E,8Z,11Z,14Z-icosatetraenoate in the intracellular. Glutathione: 5-HPETE oxidoreductase (EC 1.11.1.9), encoded by LMHCC_1639.
- H2O + leukotriene D4 <=> leukotriene E4(1-) + glycine in the intracellular. R05055 (EC 2.3.2.-, 2.3.2.2, 3.4.13.19, 3.4.14.6), encoded by MetaCyc_GIW4_135_MONOMER.

Genes: LMHCC_1639, MetaCyc_GIW4_135_MONOMER